Tyrosine metabolism in Streptococcus mutans serotype c (strain NN2025)
Subsystem of Path2Models BMID000000141910, a genome-scale metabolic model of Streptococcus mutans serotype c (strain NN2025). It holds 8 reactions and 9 genes.
The model assigns no subsystems; reactions are grouped by the KEGG pathway of their KEGG reaction, so a group may be only a fragment of its pathway. Arrows are two-way because the pipeline did not curate directions.

reaction | equation | compartment | EC | gene rule | PMID
Succinate-semialdehyde:NADP+ oxidoreductase | 2 H(+) + succinate(2-) + NADPH <=> 4-oxobutanoate + H2O + NADP(+) | intracellular | 1.2.1.16, 1.2.1.79 | SmuNN2025_1863 or MetaCyc_GH9C_1941_MONOMER | -
Succinate-semialdehyde:NAD+ oxidoreductase | 2 H(+) + NADH(2-) + succinate(2-) <=> 4-oxobutanoate + H2O + NAD(+) | intracellular | 1.2.1.16, 1.2.1.24 | SmuNN2025_1863 | -
3,4-dihydroxyphenylethyleneglycol:NAD+ oxidoreductase | 3,4-dihydroxyphenylethyleneglycol + NAD(+) <=> H(+) + NADH(2-) + 3,4-dihydroxymandelaldehyde | intracellular | 1.1.1.1 | SmuNN2025_0109 or SmuNN2025_0126 or SmuNN2025_0275 or MetaCyc_GH9C_303_MONOMER | -
4-Hydroxyphenylethanol:NAD+ oxidoreductase | H(+) + NADH(2-) + (4-hydroxyphenyl)acetaldehyde <=> 2-(4-hydroxyphenyl)ethanol + NAD(+) | intracellular | 1.1.1.1, 1.1.1.90 | MetaCyc_GH9C_303_MONOMER | -
L-tyrosine:2-oxoglutarate aminotransferase | 2-oxoglutarate + L-tyrosine zwitterion <=> 3-(4-hydroxyphenyl)pyruvate + L-glutamate | intracellular | 2.6.1.1, 2.6.1.5, 2.6.1.57, 2.6.1.9 | SmuNN2025_0782 | -
L-Tyrosine:oxygen oxidoreductase (deaminating) | H(+) + H2O + dioxygen + L-tyrosine zwitterion <=> H(+) + NH4(+) + 3-(4-hydroxyphenyl)pyruvate + hydrogen peroxide | intracellular | 1.4.3.2 | SmuNN2025_0782 | -
L-tyrosine:pyruvate aminotransferase | pyruvate + L-tyrosine zwitterion <=> 3-(4-hydroxyphenyl)pyruvate + L-alanine zwitterion | intracellular | 2.6.1.58 | SmuNN2025_0782 | -
R03943 | H(+) + S-adenosyl-L-homocysteine + Hordenine <=> S-adenosyl-L-methionine + N-methyltyraminium | intracellular | 2.1.1.- | SmuNN2025_0358 or SmuNN2025_0903 | -

Genes: SmuNN2025_1863, MetaCyc_GH9C_1941_MONOMER, SmuNN2025_0109, SmuNN2025_0126, SmuNN2025_0275, MetaCyc_GH9C_303_MONOMER, SmuNN2025_0782, SmuNN2025_0358, SmuNN2025_0903